Organism: Mus musculus
Category: Metabolic
Propagated by homology from PW043516

Description:
A triglyceride (TG, triacylglycerol, TAG, or triacylglyceride) is an ester derived from glycerol and three fatty acids. Triglycerides are the main constituents of body fat in humans and other animals, as well as vegetable fat. They are also present in the blood to enable the bidirectional transference of adipose fat and blood glucose from the liver, and are a major component of human skin oils. (Wikipedia) De novo biosynthesis of triglycerides is also known as the phosphatidic acid pathway, and it is mainly associated with the liver and adipose tissue. All membrane-localized enzymes are coloured dark green in the image. First, dihydroxyacetone phosphate (or glycerone phosphate) from glycolysis is used by the cytosolic enzyme glycerol-3-phosphate dehydrogenase [NAD(+)] to synthesize sn-glycerol 3-phosphate. Second, the mitochondrial outer membrane enzyme glycerol-3-phosphate acyltransferase esterifies an acyl-group to the sn-1 position of sn-glycerol 3-phosphate to form 1-acyl-sn-glycerol 3-phosphate (lysophosphatidic acid or LPA). The next three steps are localized to the endoplasmic reticulum membrane. The enzyme 1-acyl-sn-glycerol-3-phosphate acyltransferase converts LPA into phosphatidic acid (1,2-diacyl-sn-glycerol 3-phosphate) by esterifying an acyl-group to the sn-2 position of the glycerol backbone. Next, magnesium-dependent phosphatidate phosphatase catalyzes the conversion of phosphatidic acid into diacylglycerol. Last, the enzyme diacylglycerol O-acyltransferase synthesizes triacylglycerol from diacylglycerol and a fatty acyl-CoA.

Reactions among these elements:
1. PA(i-24:0/16:0) + Water => DG(i-24:0/16:0/0:0) + Phosphate; enzyme: Phosphatidate phosphatase (Lpin1)
2. DG(i-24:0/16:0/0:0) + Anteisopentacosanoyl-CoA => TG(i-24:0/16:0/a-25:0) + Coenzyme A; enzyme: Diacylglycerol O-acyltransferase
3. Dihydroxyacetone phosphate + NADH => Glycerol 3-phosphate + NAD; enzyme: Glycerol-3-phosphate dehydrogenase [NAD(+)], cytoplasmic (Gpd1)
4. Isotetracosanoyl-CoA + Glycerol 3-phosphate => Coenzyme A + LysoPA(i-24:0/0:0); enzyme: Glycerol-3-phosphate acyltransferase (Gpam)

Proteins:
Glycerol-3-phosphate dehydrogenase [NAD(+)], cytoplasmic (Gpd1, P13707)

Metabolites:
Anteisopentacosanoyl-CoA; Coenzyme A; DG(i-24:0/16:0/0:0); Dihydroxyacetone phosphate; Glycerol 3-phosphate; Hydrogen Ion; Isotetracosanoyl-CoA; LysoPA(i-24:0/0:0); NAD; NADH; PA(i-24:0/16:0); Phosphate; TG(i-24:0/16:0/a-25:0); Water

Pathway: De Novo Triacylglycerol Biosynthesis TG(i-24:0/16:0/a-25:0) (PW151191)